Degradation of aromatic compounds - Methanosarcina barkeri MS
KEGG pathway mby01220
Organism: Methanosarcina barkeri MS (Prokaryotes > Archaea > Methanobacteriota > Methanosarcina)
Projected from a reference pathway through KEGG orthologs, so not all of it need apply to this organism.
Class: Pathway map

Microorganisms are known to be capable of degrading diverse chemical substances including man-made chemicals in the environment that are mostly aromatic compounds. This diagram illustrates combination patterns of reaction modules for biodegradation of aromatic compounds, consisting of three main types of ring dihydroxylation modules, followed by meta- or ortho-cleavage modules, together with an optional preprocessing module for converting methyl group to carboxyl group on the aromatic ring.

Reactions:
* 2-Carboxy-2,5-dihydro-5-oxofuran-2-acetate => 2-Oxo-2,3-dihydrofuran-5-acetate. 2-Carboxy-2,5-dihydro-5-oxofuran-2-acetate <=> 2-Oxo-2,3-dihydrofuran-5-acetate + CO2 (R03470, EC 4.1.1.44). Catalysed by 4-carboxymuconolactone decarboxylase: MSBRM_0275.
* Phenol => 4-Hydroxybenzoate. 4-Hydroxybenzoate <=> Phenol + CO2 (R01238, EC 4.1.1.61). Catalysed by flavin prenyltransferase: MSBRM_0536.
* 1-Hydroxymethylnaphthalene => 1-Naphthaldehyde. 1-Hydroxymethylnaphthalene + NAD+ <=> 1-Naphthaldehyde + NADH + H+ (R06917, EC 1.1.1.1). Catalysed by alcohol dehydrogenase: MSBRM_1666.
* (2-Naphthyl)methanol => 2-Naphthaldehyde. (2-Naphthyl)methanol + NAD+ <=> 2-Naphthaldehyde + NADH + H+ (R06927, EC 1.1.1.1). Catalysed by alcohol dehydrogenase: MSBRM_1666.
